One subsystem of SRR9274647.asm1 (Gibbons-Lab/2021_microbiome_course_data), a genome-scale metabolic model of an organism or community that the file does not name: 3 reactions and 4 genes.
The model file names no subsystems; reactions are grouped by the subsystem or pathway that their identifiers have in BiGG, VMH, KEGG or MetaCyc, so a group may be only a fragment of its pathway.

1. Phosphoribosylamine---glycine ligase, EC 6.3.4.13
   ATP + Glycine + 5-Phospho-beta-D-ribosylamine <-> ADP + N1-(5-Phospho-D-ribosyl)glycinamide + H+ + Phosphate  (cytosol)
   Genes: k141_28_157
   KEGG R04144; MetaNetX MNXR103139

2. Phosphoribosylformylglycinamidine cyclo-ligase, EC 6.3.3.1
   ATP + 2-(Formamido)-N1-(5-phospho-D-ribosyl)acetamidine -> ADP + 5-amino-1-(5-phospho-D-ribosyl)imidazole + Phosphate + H+  (cytosol)
   Genes: k141_28_156
   Rhea 23032, 23033; MetaNetX MNXR138720

3. Phosphoribosylaminoimidazole carboxylase  ATP dependent
   5-amino-1-(5-phospho-D-ribosyl)imidazole + ATP + CO2 + H2O -> 5-amino-1-(5-phospho-D-ribosyl)imidazole-4-carboxylate + ADP + 2 H+ + Phosphate  (cytosol)
   Genes: k141_28_160 and k141_28_161
   MetaNetX MNXR95643

Subsystem: Purine metabolism (De novo)